Alanine, aspartate and glutamate metabolism in Alcaligenes faecalis
Subsystem of KBase model GCF_000967305.2, a genome-scale metabolic model of Alcaligenes faecalis. It holds 13 reactions and 19 genes.
The model file names no subsystems; reactions are grouped by the subsystem or pathway that their identifiers have in BiGG, VMH, KEGG or MetaCyc, so a group may be only a fragment of its pathway.

1. (S)-1-pyrroline-5-carboxylate:NAD+ oxidoreductase (rxn00503_c0), EC 1.5.1.12
   2 H2O + NAD + 1-Pyrroline-5-carboxylate <=> NADH + L-Glutamate + H+  (cytosol)
   Genes: putA

2. L-glutamine:D-fructose-6-phosphate isomerase (deaminating) (rxn00555_c0), EC 2.6.1.16
   L-Glutamine + D-fructose-6-phosphate <=> L-Glutamate + D-Glucosamine phosphate  (cytosol)
   Genes: glmS

3. L-Glutamate:NAD+ oxidoreductase (deaminating) (rxn00182_c0), EC 1.4.1.2, 1.4.1.3, 1.4.1.4
   H2O + NAD + L-Glutamate <=> NADH + NH3 + 2-Oxoglutarate + H+  (cytosol)
   Genes: UZ73_RS09590

4. L-Glutamate:NADP+ oxidoreductase (deaminating) (rxn00184_c0), EC 1.4.1.3, 1.4.1.4
   H2O + NADP + L-Glutamate <=> NADPH + NH3 + 2-Oxoglutarate + H+  (cytosol)
   Genes: UZ73_RS09590 and gdhA

5. L-Aspartate:2-oxoglutarate aminotransferase (rxn00260_c0), EC 2.6.1.1
   2-Oxoglutarate + L-Aspartate <=> L-Glutamate + Oxaloacetate  (cytosol)
   Genes: pdxR and UZ73_RS10920 and UZ73_RS14985 and UZ73_RS10465 and UZ73_RS04320 and UZ73_RS02475

6. L-Glutamate:ammonia ligase (ADP-forming) (rxn00187_c0), EC 6.3.1.2
   ATP + NH3 + L-Glutamate => ADP + Phosphate + L-Glutamine + H+  (cytosol)
   Genes: glnA

7. L-aspartate:L-glutamine amido-ligase (AMP-forming) (rxn00416_c0), EC 6.3.5.4
   H2O + ATP + L-Aspartate + L-Glutamine => PPi + AMP + L-Glutamate + 2 H+ + L-Asparagine  (cytosol)
   Genes: asnB

8. L-Glutamate:NADP+ oxidoreductase (transaminating) (rxn00085_c0), EC 1.4.1.13
   NADP + 2 L-Glutamate <=> NADPH + 2-Oxoglutarate + L-Glutamine + H+  (cytosol)
   Genes: UZ73_RS08835 and UZ73_RS08830

9. L-Asparagine amidohydrolase (rxn00342_c0), EC 3.5.1.1, 3.5.1.38
   H2O + L-Asparagine => NH3 + L-Aspartate  (cytosol)
   Genes: UZ73_RS09615

10. L-Aspartic acid:oxygen oxidoreductase (deaminating) (rxn00262_c0), EC 1.4.3.16, 1.4.3.2
   H2O + O2 + L-Aspartate => NH3 + H2O2 + Oxaloacetate  (cytosol)
   Genes: nadB

11. L-Citrulline:L-aspartate ligase (AMP-forming) (rxn01434_c0), EC 6.3.4.5
   ATP + L-Aspartate + Citrulline <=> PPi + AMP + 2 H+ + L-Argininosuccinate  (cytosol)
   Genes: argG

12. 2-(Nomega-L-arginino)succinate arginine-lyase (fumarate-forming) (rxn00802_c0), EC 4.3.2.1
   L-Argininosuccinate <=> L-Arginine + Fumarate  (cytosol)
   Genes: argH

13. L-Aspartate ammonia-lyase (rxn00347_c0), EC 3.5.1.38, 4.3.1.1
   L-Aspartate <=> NH3 + Fumarate  (cytosol)
   Genes: UZ73_RS04670